# Cardiolipin Biosynthesis CL(i-12:0/i-12:0/i-14:0/a-15:0)[rac] (SMP0431492)

Organism: Mus musculus
Category: Metabolite Pathway / Metabolic

## Summary
Cardiolipin (CL) is an important component of the inner mitochondrial membrane where it constitutes about 20% of the total lipid composition. It is essential for the optimal function of numerous enzymes that are involved in mitochondrial energy metabolism (Wikipedia). Cardiolipin biosynthesis occurs mainly in the mitochondria, but there also exists an alternative synthesis route for CDP-diacylglycerol that takes place in the endoplasmic reticulum. This second route may supplement this pathway. All membrane-localized enzymes are coloured dark green in the image. First, dihydroxyacetone phosphate (or glycerone phosphate) from glycolysis is used by the cytosolic enzyme glycerol-3-phosphate dehydrogenase [NAD(+)] to synthesize sn-glycerol 3-phosphate. Second, the mitochondrial outer membrane enzyme glycerol-3-phosphate acyltransferase esterifies an acyl-group to the sn-1 position of sn-glycerol 3-phosphate to form 1-acyl-sn-glycerol 3-phosphate (lysophosphatidic acid or LPA). Third, the enzyme 1-acyl-sn-glycerol-3-phosphate acyltransferase converts LPA into phosphatidic acid (PA or 1,2-diacyl-sn-glycerol 3-phosphate) by esterifying an acyl-group to the sn-2 position of the glycerol backbone. PA is then transferred to the inner mitochondrial membrane to continue cardiolipin synthesis. Fourth, magnesium-dependent phosphatidate cytidylyltransferase catalyzes the conversion of PA into CDP-diacylglycerol. Fifth, CDP-diacylglycerol--glycerol-3-phosphate 3-phosphatidyltransferase synthesizes phosphatidylglycerophosphate (PGP). Sixth, phosphatidylglycerophosphatase and protein-tyrosine phosphatase dephosphorylates PGP to form phosphatidylglycerol (PG). Last, cardiolipin synthase catalyzes the synthesis of cardiolipin by transferring a phosphatidyl group from a second CDP-diacylglycerol to PG. It requires a divalent metal cation cofactor.

## Reactions among these elements
1. Dihydroxyacetone phosphate + NADH => Glycerol 3-phosphate + NAD; catalysed by Glycerol-3-phosphate dehydrogenase [NAD(+)], cytoplasmic (Gpd1)
2. Isododecanoyl-CoA + Glycerol 3-phosphate => Coenzyme A + LysoPA(i-12:0/0:0); catalysed by Glycerol-3-phosphate acyltransferase
3. LysoPA(i-12:0/0:0) + Isododecanoyl-CoA => PA(i-12:0/i-12:0) + Coenzyme A; catalysed by 1-Acyl-sn-glycerol-3-phosphate acyltransferase epsilon
4. Cytidine triphosphate + PA(i-12:0/i-12:0) => Pyrophosphate + CDP-DG(i-12:0/i-12:0); catalysed by Phosphatidate cytidylyltransferase 2
5. CDP-DG(i-12:0/i-12:0) + Glycerol 3-phosphate => PGP(i-12:0/i-12:0) + Cytidine monophosphate; catalysed by CDP-diacylglycerol--glycerol-3-phosphate 3-phosphatidyltransferase, mitochondrial

## Proteins
Glycerol-3-phosphate dehydrogenase [NAD(+)], cytoplasmic (Gpd1, P13707); Glycerol-3-phosphate dehydrogenase [NAD(+)], cytoplasmic (Gpd1, Q5DTS5); 1-Acyl-sn-glycerol-3-phosphate acyltransferase epsilon (Agpat5, Q9D1E8); 1-acyl-sn-glycerol-3-phosphate acyltransferase epsilon (Agpat5, Q8CGN6); Phosphatidate cytidylyltransferase 2 (Cds2, Q99L43); Phosphatidate cytidylyltransferase 2 (Cds2, Q6NSU1); CDP-diacylglycerol--glycerol-3-phosphate 3-phosphatidyltransferase, mitochondrial (Pgs1, Q8BHF7); CDP-diacylglycerol--glycerol-3-phosphate 3-phosphatidyltransferase, mitochondrial (Pgs1, Q8R4R7); Phosphatidylglycerophosphatase and protein-tyrosine phosphatase 1 (Ptpmt1, Q66GT5); Phosphatidylglycerophosphatase and protein-tyrosine phosphatase 1 (Ptpmt1, Q9D622); Glycerol-3-phosphate acyltransferase; Cardiolipin synthase

## Genes in the diagram
Gpam, Crls1

## Metabolites
CDP-DG(i-12:0/i-12:0); CDP-DG(i-14:0/a-15:0); Coenzyme A; Cytidine monophosphate; Cytidine triphosphate; Dihydroxyacetone phosphate; Glycerol 3-phosphate; Hydrogen Ion; Isododecanoyl-CoA; LysoPA(i-12:0/0:0); NAD; NADH; PA(i-12:0/i-12:0); PG(16:0/16:0); PGP(i-12:0/i-12:0); Phosphate; Pyrophosphate; Water

## References
PMID 3027100, PMID 3755721, PMID 3015943, PMID 1721057, PMID 16682971, PMID 16141072